Organism: Bos taurus
Category: Metabolic
Propagated by homology from PW040766

Summary
A triglyceride (TG, triacylglycerol, TAG, or triacylglyceride) is an ester derived from glycerol and three fatty acids. Triglycerides are the main constituents of body fat in humans and other animals, as well as vegetable fat. They are also present in the blood to enable the bidirectional transference of adipose fat and blood glucose from the liver, and are a major component of human skin oils. (Wikipedia) De novo biosynthesis of triglycerides is also known as the phosphatidic acid pathway, and it is mainly associated with the liver and adipose tissue. All membrane-localized enzymes are coloured dark green in the image. First, dihydroxyacetone phosphate (or glycerone phosphate) from glycolysis is used by the cytosolic enzyme glycerol-3-phosphate dehydrogenase [NAD(+)] to synthesize sn-glycerol 3-phosphate. Second, the mitochondrial outer membrane enzyme glycerol-3-phosphate acyltransferase esterifies an acyl-group to the sn-1 position of sn-glycerol 3-phosphate to form 1-acyl-sn-glycerol 3-phosphate (lysophosphatidic acid or LPA). The next three steps are localized to the endoplasmic reticulum membrane. The enzyme 1-acyl-sn-glycerol-3-phosphate acyltransferase converts LPA into phosphatidic acid (1,2-diacyl-sn-glycerol 3-phosphate) by esterifying an acyl-group to the sn-2 position of the glycerol backbone. Next, magnesium-dependent phosphatidate phosphatase catalyzes the conversion of phosphatidic acid into diacylglycerol. Last, the enzyme diacylglycerol O-acyltransferase synthesizes triacylglycerol from diacylglycerol and a fatty acyl-CoA.

Reactions among these elements
1. Dihydroxyacetone phosphate + NADH => Glycerol 3-phosphate + NAD; catalysed by Glycerol-3-phosphate dehydrogenase [NAD(+)], cytoplasmic (GPD1)
2. Isoeicosanoyl-CoA + Glycerol 3-phosphate => Coenzyme A + LysoPA(i-20:0/0:0); catalysed by Glycerol-3-phosphate acyltransferase (GNPAT)
3. LysoPA(i-20:0/0:0) + Decanoyl-CoA => Coenzyme A + PA(i-20:0/10:0); catalysed by 1-Acyl-sn-glycerol-3-phosphate acyltransferase
4. PA(i-20:0/10:0) + Water => DG(i-20:0/10:0/0:0) + Phosphate; catalysed by Phosphatidate phosphatase
5. DG(i-20:0/10:0/0:0) + Isononadecanoyl-CoA => TG(i-20:0/10:0/i-19:0) + Coenzyme A; catalysed by Diacylglycerol O-acyltransferase

Proteins
Glycerol-3-phosphate dehydrogenase [NAD(+)], cytoplasmic (GPD1, Q5EA88)

Metabolites
Coenzyme A; Decanoyl-CoA; DG(i-20:0/10:0/0:0); Dihydroxyacetone phosphate; Glycerol 3-phosphate; Hydrogen Ion; Isoeicosanoyl-CoA; Isononadecanoyl-CoA; LysoPA(i-20:0/0:0); NAD; NADH; PA(i-20:0/10:0); Phosphate; TG(i-20:0/10:0/i-19:0); Water

Pathway: De Novo Triacylglycerol Biosynthesis TG(i-20:0/10:0/i-19:0) (PW165468)